One subsystem of SRR9222460.asm1 (Gibbons-Lab/2021_microbiome_course_data), a genome-scale metabolic model of an organism or community that the file does not name: 77 reactions and 1 gene.
The model file names no subsystems; reactions are grouped by the subsystem or pathway that their identifiers have in BiGG, VMH, KEGG or MetaCyc, so a group may be only a fragment of its pathway.

1. Meso-2,6-Diaminoheptanedioate transport via diffusion (extracellular to periplasm)
   Meso-2,6-Diaminoheptanedioate [extracellular space] ⇌ Meso-2,6-Diaminoheptanedioate [periplasm]

2. 5-Dehydro-D-gluconate transport via diffusion (extracellular to periplasm)
   5-Dehydro-D-gluconate [extracellular space] ⇌ 5-Dehydro-D-gluconate [periplasm]

3. 4-aminobutyrate transport via diffusion (extracellular to periplasm)
   4-Aminobutanoate [extracellular space] ⇌ 4-Aminobutanoate [periplasm]

4. N-Acetyl-D-glucosamine transport via diffusion (extracellular to periplasm)
   N-Acetyl-D-glucosamine [extracellular space] ⇌ N-Acetyl-D-glucosamine [periplasm]

5. Adenine transport via diffusion (extracellular to periplasm)
   Adenine [extracellular space] ⇌ Adenine [periplasm]

6. D-alanyl-D-alanine (DalaDala) transport via diffusion (extracellular to periplasm)
   D-Alanyl-D-alanine [extracellular space] ⇌ D-Alanyl-D-alanine [periplasm]

7. L-alanine transport via diffusion (extracellular to periplasm)
   L-Alanine [extracellular space] ⇌ L-Alanine [periplasm]

8. GlcNAc-anhMurNAc transport via diffusion (extracellular to periplasm)
   N-Acetyl-D-glucosamine(anhydrous)N-Acetylmuramic acid [extracellular space] ⇌ N-Acetyl-D-glucosamine(anhydrous)N-Acetylmuramic acid [periplasm]

9. Arbutin transport via diffusion (extracellular to periplasm)
   Arbutin [extracellular space] → Arbutin [periplasm]

10. L-arabinose transport via diffusion (extracellular to periplasm)
   L-Arabinose [extracellular space] ⇌ L-Arabinose [periplasm]

11. L-arginine transport via diffusion (extracellular to periplasm)
   L-Arginine [extracellular space] ⇌ L-Arginine [periplasm]

12. L-asparagine transport via diffusion (extracellular to periplasm)
   L-Asparagine [extracellular space] ⇌ L-Asparagine [periplasm]

13. Cadmium (Cd+2) transport via diffusion (extracellular to periplasm)
   Cadmium [extracellular space] ⇌ Cadmium [periplasm]

14. Chitobiose transport via diffusion (extracellular to periplasm)
   N,N'-diacetylchitobiose [extracellular space] ⇌ N,N'-diacetylchitobiose [periplasm]

15. Cellobiose transport transport via diffusion extracellular to periplasm
   Cellobiose [extracellular space] ⇌ Cellobiose [periplasm]

16. Chloride (Cl-1) transport via diffusion (extracellular to periplasm)
   Chloride [extracellular space] ⇌ Chloride [periplasm]

17. Chloramphenicol transport via diffusion (extracellular to periplasm)
   Chloramphenicol [extracellular space] ⇌ Chloramphenicol [periplasm]

18. CO2 transport via diffusion (extracellular to periplasm)
   CO2 [extracellular space] ⇌ CO2 [periplasm]
   Genes: none (spontaneous)

19. L-carnitine transport via diffusion (extracellular to periplasm)
   L-Carnitine [extracellular space] ⇌ L-Carnitine [periplasm]

20. Cyanide transport via diffusion (extracellular to periplasm)
   Hydrogen cyanide [extracellular space] ⇌ Hydrogen cyanide [periplasm]

21. 1,5-Diaminopentane transport via diffusion (extracellular to periplasm)
   1,5-Diaminopentane [extracellular space] ⇌ 1,5-Diaminopentane [periplasm]

22. Iron (II) transport via diffusion (extracellular to periplasm)
   Fe2+ [extracellular space] ⇌ Fe2+ [periplasm]
   Genes: k141_171_102

23. Fructoselysine transporter via diffusion (extracellular)
   Fructoselysine [extracellular space] ⇌ Fructoselysine [periplasm]

24. Glycero-3-phosphocholine transport via diffusion (extracellular to periplasm)
   Sn-Glycero-3-phosphocholine [extracellular space] ⇌ Sn-Glycero-3-phosphocholine [periplasm]

25. Glycero-3-phosphoethanolamine transport via diffusion (extracellular to periplasm)
   Sn-Glycero-3-phosphoethanolamine [extracellular space] ⇌ Sn-Glycero-3-phosphoethanolamine [periplasm]

26. Glycero-3-phospho-1-inositol transport via diffusion (extracellular to periplasm)
   Sn-Glycero-3-phospho-1-inositol [extracellular space] ⇌ Sn-Glycero-3-phospho-1-inositol [periplasm]

27. Glycerophosphserine transport via diffusion (extracellular to periplasm)
   Glycerophosphoserine [extracellular space] ⇌ Glycerophosphoserine [periplasm]

28. Beta D-galactose transport via diffusion (extracellular to periplasm)
   Beta D-Galactose [extracellular space] ⇌ Beta D-Galactose [periplasm]

29. D-galacturonate transport via diffusion (extracellular to periplasm)
   D-Galacturonate [extracellular space] ⇌ D-Galacturonate [periplasm]

30. D-gluconate transport via diffusion (extracellular to periplasm)
   D-Gluconate [extracellular space] ⇌ D-Gluconate [periplasm]

31. D-glucuronat transport via diffusion (extracellular to periplasm)
   D-Glucuronate [extracellular space] ⇌ D-Glucuronate [periplasm]

32. L-glutamine transport via diffusion (extracellular to periplasm)
   L-Glutamine [extracellular space] ⇌ L-Glutamine [periplasm]

33. L-glutamate transport via diffusion (extracellular to periplasm)
   L-Glutamate [extracellular space] ⇌ L-Glutamate [periplasm]

34. Glycine transport via diffusion (extracellular to periplasm)
   Glycine [extracellular space] ⇌ Glycine [periplasm]

35. H2O transport via diffusion (extracellular to periplasm)
   H2O [extracellular space] ⇌ H2O [periplasm]
   Genes: none (spontaneous)

36. L-histidine transport via diffusion (extracellular to periplasm)
   L-Histidine [extracellular space] ⇌ L-Histidine [periplasm]

37. Hexanoate transport via diffusion (extracellular to periplasm)
   Hexanoate (n-C6:0) [extracellular space] ⇌ Hexanoate (n-C6:0) [periplasm]

38. L-idonate transport via diffusion (extracellular to periplasm)
   L-Idonate [extracellular space] ⇌ L-Idonate [periplasm]

39. L-isoleucine transport via diffusion (extracellular to periplasm)
   L-Isoleucine [extracellular space] ⇌ L-Isoleucine [periplasm]

40. Indole transport via diffusion (extracellular to periplasm)
   Indole [extracellular space] ⇌ Indole [periplasm]

41. L-alanyl-L-glutamate transport via diffusion (extracellular to periplasm)
   L-alanine-L-glutamate [extracellular space] ⇌ L-alanine-L-glutamate [periplasm]

42. Lactose transport via diffusion (extracellular to periplasm)
   Lactose [extracellular space] ⇌ Lactose [periplasm]

43. L-lysine transport via diffusion (extracellular to periplasm)
   L-Lysine [extracellular space] ⇌ L-Lysine [periplasm]

44. 2-O-alpha-mannosyl-D-glycerate transport via diffusion (extracellular to periplasm)
   2(alpha-D-Mannosyl)-D-glycerate [extracellular space] ⇌ 2(alpha-D-Mannosyl)-D-glycerate [periplasm]

45. D-mannose transport via diffusion (extracellular to periplasm)
   D-Mannose [extracellular space] ⇌ D-Mannose [periplasm]

46. Methanol transport via diffusion (extracellular to periplasm)
   Methanol [extracellular space] ⇌ Methanol [periplasm]
   Genes: none (spontaneous)

47. D-methionine transport via diffusion (extracellular to periplasm)
   D-Methionine [extracellular space] ⇌ D-Methionine [periplasm]

48. L-methionine transport via diffusion (extracellular to periplasm)
   L-Methionine [extracellular space] ⇌ L-Methionine [periplasm]

49. Magnesium (Mg+2) transport via diffusion (extracellular to periplasm)
   Magnesium [extracellular space] ⇌ Magnesium [periplasm]

50. Mannitol transport via diffusion (extracellular to periplasm)
   D-Mannitol [extracellular space] ⇌ D-Mannitol [periplasm]

51. Ammonia transport via diffusion (extracellular to periplasm)
   Ammonium [extracellular space] ⇌ Ammonium [periplasm]
   Genes: none (spontaneous)

52. Nickel transport via diffusion (extracellular to periplasm)
   Nickel [extracellular space] ⇌ Nickel [periplasm]

53. Nitrite transport via diffusion (extracellular to periplasm)
   Nitrite [extracellular space] ⇌ Nitrite [periplasm]

54. Nitrate transport via diffusion (extracellular to periplasm)
   Nitrate [extracellular space] ⇌ Nitrate [periplasm]

55. Oxygen transport via diffusion (extracellular to periplasm)
   O2 [extracellular space] ⇌ O2 [periplasm]
   Genes: none (spontaneous)

56. Ornithine transport via diffusion (extracellular to periplasm)
   Ornithine [extracellular space] ⇌ Ornithine [periplasm]

57. Phenethylacetaldehyde transport via diffusion (extracellular to periplasm)
   Phenylacetaldehyde [extracellular space] ⇌ Phenylacetaldehyde [periplasm]

58. Phenethylamine transport via diffusion (extracellular to periplasm)
   Phenethylamine [extracellular space] ⇌ Phenethylamine [periplasm]

59. Propionate transport via diffusion
   Propionate (n-C3:0) [extracellular space] ⇌ Propionate (n-C3:0) [periplasm]

60. L-proline transport via diffusion (extracellular to periplasm)
   L-Proline [extracellular space] ⇌ L-Proline [periplasm]

61. Raffinose transport transport via diffusion extracellular to periplasm
   Raffinose [extracellular space] ⇌ Raffinose [periplasm]

62. Ribose transport via diffusion (extracellular to periplasm)
   D-Ribose [extracellular space] ⇌ D-Ribose [periplasm]

63. Selenate transport via diffusion (extracellular to periplasm)
   Selenate [extracellular space] ⇌ Selenate [periplasm]

64. L-serine transport via diffusion (extracellular to periplasm)
   L-Serine [extracellular space] ⇌ L-Serine [periplasm]

65. Selenite transport via diffusion (extracellular to periplasm)
   Selenite [extracellular space] ⇌ Selenite [periplasm]

66. Sulfate transport via diffusion (extracellular to periplasm)
   Sulfate [extracellular space] ⇌ Sulfate [periplasm]

67. Sucrose transport transport via diffusion (extracellular to periplasm)
   Sucrose [extracellular space] ⇌ Sucrose [periplasm]

68. D Tagatose transport via diffusion extracellular to periplasm
   D-Tagatose [extracellular space] ⇌ D-Tagatose [periplasm]

69. Thiocyanate transport via diffusion (extracellular to periplasm)
   Thiocyanate [extracellular space] ⇌ Thiocyanate [periplasm]

70. Tetrathionate transport via diffusion extracellular to periplasm
   Tetrathionate [extracellular space] ⇌ Tetrathionate [periplasm]

71. L-threonine transport via diffusion (extracellular to periplasm)
   L-Threonine [extracellular space] ⇌ L-Threonine [periplasm]

72. Trehalose transport via diffusion (extracellular to periplasm)
   Trehalose [extracellular space] ⇌ Trehalose [periplasm]

73. Tetracycline transport via diffusion (extracellular to periplasm)
   Tetracycline [extracellular space] ⇌ Tetracycline [periplasm]

74. Uracil transport via diffusion (extracellular to periplasm)
   Uracil [extracellular space] ⇌ Uracil [periplasm]

75. L-valine transport via diffusion (extracellular to periplasm)
   L-Valine [extracellular space] ⇌ L-Valine [periplasm]

76. Xanthine transport via diffusion (extracellular to periplasm)
   Xanthine [extracellular space] ⇌ Xanthine [periplasm]

77. D-xylose transport via diffusion (extracellular to periplasm)
   D-Xylose [extracellular space] ⇌ D-Xylose [periplasm]

Subsystem: Transport, Outer Membrane Porin